Path2Models BMID000000142488: Dioxin degradation
Organism: Thioalkalivibrio nitratireducens (strain DSM 14787 / UNIQEM 213 / ALEN2)
4 reactions and 1 gene.
The model assigns no subsystems; reactions are grouped by the KEGG pathway of their KEGG reaction, so a group may be only a fragment of its pathway. Arrows are two-way because the pipeline did not curate directions.

reaction | equation | compartment | EC | gene rule | PMID
MNXR6788_i: biphenyl,NADH2:oxygen oxidoreductase (2,3-hydroxylating) | H(+) + NADH(2-) + biphenyl + dioxygen <-> (1S,2R)-3-phenylcyclohexa-3,5-diene-1,2-diol + NAD(+) | intracellular | 1.14.12.18 | TVNIR_1838 | -
MNXR15995_i: biphenyl,NADH:oxygen oxidoreductase (2,3-hydroxylating) | H(+) + biphenyl + dioxygen + NADPH <-> (1S,2R)-3-phenylcyclohexa-3,5-diene-1,2-diol + NADP(+) | intracellular | 1.14.12.18 | TVNIR_1838 | -
MNXR15994_i: R05262 | H(+) + dioxygen + NADPH + 4-chlorobiphenyl <-> NADP(+) + (1S,2R)-3-(4-chlorophenyl)cyclohexa-3,5-diene-1,2-diol | intracellular | 1.14.12.18 | TVNIR_1838 | -
MNXR15993_i: biphenyl,NADH:oxygen oxidoreductase (2,3-hydroxylating) | H(+) + NADH(2-) + dioxygen + 4-chlorobiphenyl <-> (1S,2R)-3-(4-chlorophenyl)cyclohexa-3,5-diene-1,2-diol + NAD(+) | intracellular | 1.14.12.18 | TVNIR_1838 | -